Methane metabolism in Helicobacter pylori B38
Subsystem of AGORA2 Helicobacter pylori B38, a genome-scale metabolic model of Helicobacter pylori B38, version 2.01. It holds 3 reactions and 2 genes.
Reactions are grouped by the subsystem they have in other AGORA2 strains.

1. alpha,beta-Dihydroxyethyl-TPP:formaldehyde glycolaldehydetransferase (FALDGAT)
   alpha,beta-Dihydroxyethyl-ThDP + formaldehyde ⇌ glycerone + H+ + Thiamine diphosphate  (cytoplasm)
   Genes: WP_041200384.1

2. D-Xylulose-5-phosphate:formaldehyde glycolaldehydetransferase (X5PGAT)
   formaldehyde + D-xylulose 5-phosphate(2-) ⇌ glycerone + Glyceraldehyde 3-phosphate  (cytoplasm)
   Genes: WP_041200384.1

3. 5,10-Methylenetetrahydromethanopterin: NADP+ Oxidoreductase (MTHMOR)
   5,10-Methylenetetrahydromethanopterin + NADP+ ⇌ 5,10-Methenyl-5,6,7,8-tetrahydromethanopterin + NADPH  (cytoplasm)
   Genes: WP_001169336.1

Genes: WP_041200384.1, WP_001169336.1